One subsystem of AGORA2 Cutibacterium acnes HL110PA3, a genome-scale metabolic model of Cutibacterium acnes HL110PA3, version 2.01: 12 reactions and 17 genes.

1. cyclic 2,3-diphosphoglycerate synthase
   2,3-bisphosphonato-D-glycerate(5-) + ATP + H+ ⇌ ADP + Cyclic 2,3-bisphospho-D-glycerate + phosphate  (cytosol)
   Genes: WP_032496488.1 or HMPREF9577_RS07600

2. D-Glyceraldehyde 3-phosphate phosphatase
   L-arginine + Glyceraldehyde 3-phosphate ⇌ H+ + L-N2-(2-Carboxyethyl)arginine + phosphate  (cytosol)
   Genes: WP_002513483.1 or HMPREF9577_RS03395

3. Carboxylic Acid Dissociation, EC 4.2.1.1
   CO2 + H2O ⇌ H+ + Bicarbonate  (cytosol)
   Genes: WP_002521882.1 or WP_002514188.1

4. Peptidylproline Cis-Trans-Isomerase, EC 5.2.1.8
   Peptidylproline-(Omega=0) ⇌ Peptidylproline-(Omega=180)  (cytosol)
   Genes: WP_002521451.1

5. alcohol:NAD+ oxidoreductase
   2-Hydroxymethylnaphthalene + NAD+ ⇌ 2-Naphthaldehyde + H+ + NADH  (cytosol)
   Genes: WP_002521768.1 or HMPREF9577_RS09155 or WP_032499880.1 or HMPREF9577_RS02660

6. alcohol:NAD+ oxidoreductase
   1-Hydroxymethylnaphthalene + NAD+ ⇌ 1-Naphthaldehyde + H+ + NADH  (cytosol)
   Genes: WP_032499880.1 or HMPREF9577_RS09155 or WP_002521768.1 or HMPREF9577_RS02660

7. NAD+:peptide-diphthamide N-(ADP-D-ribosyl)transferase
   NAD+ + Peptide diphthamide ⇌ H+ + Nicotinamide + Peptide N-(ADP-D-ribosyl)diphthamide  (cytosol)
   Genes: HMPREF9577_RS10345 or WP_002513323.1

8. primary_alcohol:NAD+ oxidoreductase
   Primary alcohol + NAD+ ⇌ Aldehyde + H+ + NADH  (cytosol)
   Genes: WP_002521768.1 or WP_032499880.1 or HMPREF9577_RS09155 or HMPREF9577_RS02660

9. [Acetyl-CoA carboxylase] phosphate phosphohydrolase
   [Acetyl-CoA carboxylase] phosphate + H2O ⇌ [Acetyl-CoA carboxylase] + H+ + phosphate  (cytosol)
   Genes: WP_002514537.1

10. Peroxidase (Multiple Substrates), EC 1.11.1.21, 1.11.1.6, 1.11.1.7
   Hydrogen peroxide + methanol → formaldehyde + 2 H2O  (cytosol)
   Genes: HMPREF9577_RS08805 or WP_002512810.1

11. Secondary_alcohol:NAD+ oxidoreductase
   Secondary alcohol + NAD+ ⇌ H+ + Ketone + NADH  (cytosol)
   Genes: HMPREF9577_RS02660 or WP_002521768.1 or WP_032499880.1 or HMPREF9577_RS09155

12. S-Adenosyl-L-methionine:tRNA-uridine 3-(3-amino-3-carboxypropyl)transferase
   tRNA-Uridine + S-Adenosyl-L-methionine ⇌ 5-Methylthioadenosine + 5 H+ + tRNA 3-(3-amino-3-carboxypropyl)-uridine  (cytosol)
   Genes: HMPREF9577_RS01265

Genes: WP_032496488.1, HMPREF9577_RS07600, WP_002513483.1, HMPREF9577_RS03395, WP_002521882.1, WP_002514188.1, WP_002521451.1, WP_002521768.1, HMPREF9577_RS09155, WP_032499880.1, HMPREF9577_RS02660, HMPREF9577_RS10345, WP_002513323.1, WP_002514537.1, HMPREF9577_RS08805, WP_002512810.1, HMPREF9577_RS01265

Subsystem: Miscellaneous